One subsystem of AGORA 1.03 Eubacterium limosum KIST612, a genome-scale metabolic model of Eubacterium limosum KIST612: 5 reactions and 4 genes.

1. Coproporphyrinogen Oxidase (O2 Required), EC 1.3.3.3
   Coproporphyrinogen III + 2 H+ + O2 => 2 CO2 + 2 H2O + Protoporphyrinogen IX  (cytosol)
   Genes: g.3647.peg.2443

2. glutamate-1-semialdehyde aminotransferase, EC 5.4.3.8
   L-Glutamate 1-semialdehyde <=> 5-Amino-4-oxopentanoate  (cytosol)
   Genes: g.3647.peg.3392

3. Porphobilinogen Synthase, EC 4.2.1.24
   2 5-Amino-4-oxopentanoate => 2 H2O + H+ + Porphobilinogen  (cytosol)
   Genes: g.3647.peg.3269

4. Hydroxymethylbilane Synthase, EC 2.5.1.61, 4.3.1.8
   H2O + 4 Porphobilinogen => Hydroxymethylbilane + 4 Ammonium  (cytosol)
   Genes: g.3647.peg.3864

5. Uroporphyrinogen-Iii Synthase, EC 4.2.1.75
   Hydroxymethylbilane => H2O + Uroporphyrinogen III  (cytosol)
   Genes: g.3647.peg.3864

Subsystem: Heme synthesis